One subsystem of AGORA2 Escherichia coli IAI1, a genome-scale metabolic model of Escherichia coli IAI1, version 2.01: 29 reactions and 18 genes.

reaction | equation | compartment | EC | gene rule | PMID
oxidoreductase | 2-Octaprenyl-3-methyl-6-methoxy-1,4-benzoquinone + NADPH + O2 -> H2O + NADP+ + 2-Octaprenyl-3-methyl-5-hydroxy-6-methoxy-1,4-benzoquinone | cytosol | 1.14.13.- | 585034.5.641_16.peg | -
3-demethylubiquinone-9 3-o-methyltransferase | S-Adenosyl-L-methionine + 2-Octaprenyl-3-methyl-5-hydroxy-6-methoxy-1,4-benzoquinone <-> S-Adenosyl-L-homocysteine + Ubiquinone-8 | cytosol | 2.1.1.64 | 585034.5.2274_11.peg or 585034.5.2274_11.peg | -
S-adenosylmethione,2-demthylmenaquinone methyltransferase (menaquinone 7) | S-Adenosyl-L-homocysteine + Menaquinol 7 + NADP+ -> 2-Demethylmenaquinone 7 + S-Adenosyl-L-methionine + NADPH | cytosol | - | - | -
1,4-dihydroxy-2-naphthoate polyprenyltransferase | 2-Demethylmenaquinone 7 + CO2 + NADH + Diphosphate -> 1,4-Dihydroxy-2-naphthoate + all-trans-Heptaprenyl diphosphate + NAD+ | cytosol | 2.5.1.74 | - | -
1,4-dihydroxy-2-naphthoate octaprenyltransferase (EC 2.5.1.74) | 1,4-Dihydroxy-2-naphthoate + Phytyl diphosphate <-> CO2 + Demethylphylloquinone + H+ + Diphosphate | cytosol | 2.5.1.74 | WP_001307494.1 | -
1,4-dihydroxy-2-naphthoate octaprenyltransferase | 1,4-Dihydroxy-2-naphthoate + all-trans-Octaprenyl diphosphate -> 2-Demethylmenaquinone 8 + CO2 + H+ + Diphosphate | cytosol | - | 585034.5.4026.peg | -
S-adenosylmethione:2-demthylmenaquinone methyltransferase (menaquinone 8) | 2-Demethylmenaquinone 8 + S-Adenosyl-L-methionine <-> S-Adenosyl-L-homocysteine + H+ + Menaquinone 8 | cytosol | - | 585034.5.3922.peg | -
1,4-dihydroxy-2-naphthoate octaprenyltransferase | 1,4-Dihydroxy-2-naphthoate + H+ + all-trans-Octaprenyl diphosphate -> 2-Demethylmenaquinol 8 + CO2 + Diphosphate | cytosol | 2.5.1.74 | WP_001307494.1 | -
S-adenosylmethione:2-demthylmenaquinole methyltransferase (menaquinone 8) | 2-Demethylmenaquinol 8 + S-Adenosyl-L-methionine -> S-Adenosyl-L-homocysteine + H+ + Menaquinol 8 | cytosol | 2.1.1.163 | - | -
3-Dimethylubiquinonol 3-methyltransferase | 2-Octaprenyl-3-methyl-5-hydroxy-6-methoxy-1,4-benzoquinol + S-Adenosyl-L-methionine -> S-Adenosyl-L-homocysteine + H+ + Ubiquinol-8 | cytosol | 2.1.1.64 | - | -
2-octaprenyl-6-hydroxyphenol methylase | 2-Octaprenyl-6-hydroxyphenol + S-Adenosyl-L-methionine -> 2-Octaprenyl-6-methoxyphenol + S-Adenosyl-L-homocysteine + H+ | cytosol | 2.1.1.222, 2.1.1.64 | 585034.5.2274_11.peg or 585034.5.2274_11.peg | -
2-octaprenyl-6-methoxyphenol hydroxylase | 2-Octaprenyl-6-methoxyphenol + O2 -> 2-Octaprenyl-6-methoxy-1,4-benzoquinone + H2O | cytosol | 1.14.13.- | 585034.5.2966.peg | -
2-octaprenyl-6-methoxyphenol hydroxylase (anaerobic) | 2-Octaprenyl-6-methoxyphenol + 2 ATP + 3 H2O + NAD+ -> 2-Octaprenyl-6-methoxy-1,4-benzoquinol + 2 ADP + 3 H+ + NADH + 2 phosphate | cytosol | 1.14.13.- | - | -
2-Octaprenyl-6-methoxy-benzoquinol methylase | 2-Octaprenyl-6-methoxy-1,4-benzoquinol + S-Adenosyl-L-methionine -> 2-Octaprenyl-3-methyl-6-methoxy- 1,4-benzoquinol + S-Adenosyl-L-homocysteine + H+ | cytosol | 2.1.1.201 | - | -
2-Octaprenyl-3-methyl-6-methoxy-1,4-benzoquinol hydroxylase (anaerobic) | 2-Octaprenyl-3-methyl-6-methoxy- 1,4-benzoquinol + 2 ATP + 3 H2O + NAD+ -> 2-Octaprenyl-3-methyl-5-hydroxy-6-methoxy-1,4-benzoquinol + 2 ADP + 3 H+ + NADH + 2 phosphate | cytosol | 1.14.13.- | - | -
Chorismate pyruvate lyase | chorismate -> 4-hydroxybenzoate + Pyruvate | cytosol | 4.1.3.40 | 585034.5.4141_1.peg | -
Hydroxybenzoate octaprenyltransferase | 4-hydroxybenzoate + all-trans-Octaprenyl diphosphate -> 3-Octaprenyl-4-hydroxybenzoate + Diphosphate | cytosol | 2.5.1.39 | 585034.5.4142_4.peg | -
Octaprenyl-hydroxybenzoate decarboxylase | 3-Octaprenyl-4-hydroxybenzoate + H+ -> 2-Octaprenylphenol + CO2 | cytosol | 4.1.1.- | 585034.5.3930_6.peg | -
R04987 | 2-Octaprenylphenol + H+ + NADPH + O2 -> 2-Octaprenyl-6-hydroxyphenol + H2O + NADP+ | cytosol | 1.14.13.- | 585034.5.2965.peg | -
2-Octaprenylphenol hydroxylase (anaerobic) | 2-Octaprenylphenol + 2 ATP + 3 H2O + NAD+ -> 2-Octaprenyl-6-hydroxyphenol + 2 ADP + 3 H+ + NADH + 2 phosphate | cytosol | - | - | -
2 succinyl 6 hydroxy 2 4 cyclohexadiene 1 carboxylate synthase | 2-Oxoglutarate + H+ + Isochorismate <-> 2-Succinyl-6-hydroxy-2,4-cyclohexadiene-1-carboxylate + CO2 + Pyruvate | cytosol | 4.2.99.20, 2.2.1.9 | - | -
O-succinylbenzoate-CoA synthase | 2-Succinyl-6-hydroxy-2,4-cyclohexadiene-1-carboxylate -> H2O + o-Succinylbenzoate | cytosol | 4.2.1.- | 585034.5.2302.peg | -
o-succinylbenzoate-CoA ligase | ATP + CoA + o-Succinylbenzoate -> AMP + Diphosphate + O-Succinylbenzoyl-CoA | cytosol | 6.2.1.26 | 585034.5.2301.peg | -
1,4-dihydroxy-2-naphthoyl-CoA synthase | H+ + O-Succinylbenzoyl-CoA -> 1,4-Dihydroxy-2-naphthoyl-CoA + H2O | cytosol | - | ECIAI1_RS11790 | -
1,4-dihydroxy-2-naphthoyl-CoA hydrolase | 1,4-Dihydroxy-2-naphthoyl-CoA + H2O -> CoA + 1,4-Dihydroxy-2-naphthoate + H+ | cytosol | - | 585034.5.1716.peg | -
naphthoate synthase | O-Succinylbenzoyl-CoA -> CoA + 1,4-Dihydroxy-2-naphthoate | cytosol | 4.1.3.36 | 585034.5.2303.peg | -
isochorismate synthase | chorismate <-> Isochorismate | cytosol | 5.4.99.6 | 585034.5.2306.peg | -
2-succinyl-5-enolpyruvyl-6-hydroxy-3-cyclohexene-1-carboxylic-acid synthase | 2-Oxoglutarate + H+ + Isochorismate -> 2-Succinyl-5-enolpyruvyl-6-hydroxy-3-cyclohexene-1-carboxylate + CO2 | cytosol | 2.2.1.9 | 585034.5.2305.peg | -
2-succinyl-6-hydroxy-2,4-cyclohexadiene-1-carboxylate synthase | 2-Succinyl-5-enolpyruvyl-6-hydroxy-3-cyclohexene-1-carboxylate -> 2-Succinyl-6-hydroxy-2,4-cyclohexadiene-1-carboxylate + Pyruvate | cytosol | 4.2.99.20 | 585034.5.2304.peg | -

Genes: 585034.5.641_16.peg, 585034.5.2966.peg, 585034.5.3922.peg, 585034.5.4141_1.peg, WP_001307494.1, 585034.5.4026.peg, ECIAI1_RS11790, 585034.5.2274_11.peg, 585034.5.4142_4.peg, 585034.5.2306.peg, 585034.5.1716.peg, 585034.5.2965.peg, 585034.5.2303.peg, 585034.5.3930_6.peg, 585034.5.2305.peg, 585034.5.2304.peg, 585034.5.2301.peg, 585034.5.2302.peg

Subsystem: Ubiquinone and other terpenoid-quinone biosynthesis